(lab-llav2C)-(iNF517_v2_cobra).seqplus (SystemsBioinformatics/cbmpy-metadraft-templates): Sterol Biosynthesis
Organism: an organism or community that the file does not name
4 reactions and 4 genes.

reaction | equation | compartment | EC | gene rule | PMID
Mevalonate kinase  atp | ATP + R Mevalonate -> ADP + R 5 Phosphomevalonate + H+ | cytoplasm | 2.7.1.36 | LLMG_RS02170 | -
Phosphomevalonate kinase | ATP + R 5 Phosphomevalonate -> ADP + R 5 Diphosphomevalonate | cytoplasm | 2.7.4.2 | LLMG_RS02180 | -
Diphosphomevalonate decarboxylase | ATP + R 5 Diphosphomevalonate -> ADP + CO2 + Phosphate + Isopentenyl diphosphate | cytoplasm | 4.1.1.33 | LLMG_RS02175 | -
Hydroxymethylglutaryl CoA reductase | R Mevalonate + CoA + 2 NADP+ <-> Hydroxymethylglutaryl CoA + 2 H+ + 2 NADPH | cytoplasm | 1.1.1.34 | LLMG_RS04750 | -